One subsystem of 1352.8996 (emmamglass/PATHGENN), a genome-scale metabolic model of Enterococcus faecium: 16 reactions and 19 genes.
The model file names no subsystems; reactions are grouped by the subsystem or pathway that their identifiers have in BiGG, VMH, KEGG or MetaCyc, so a group may be only a fragment of its pathway.
Identifiers like cser:CCO03_11330 are KEGG genes, often of other species, which seem to stand in for this genome's matching genes.

1. NAD diphosphatase, EC 3.6.1.22, 3.6.1.9
   H2O + NAD → AMP + 2 H+ + Nicotinamide ribonucleotide  (cytosol)
   Genes: cser:CCO03_11330

2. Nicotinamide-D-ribonucleotide amidohydrolase, EC 3.5.1.42
   H2O + Nicotinamide ribonucleotide ⇌ NH3 + Nicotinate ribonucleotide  (cytosol)
   Genes: efc:EFAU004_02643

3. Nicotinate Phosphoribosyltransferase, EC 2.4.2.11
   PPi + Nicotinate ribonucleotide ⇌ PRPP + Niacin  (cytosol)
   Genes: efc:EFAU004_02353 or aaxa:NCTC10138_01451

4. Nicotinamidase, EC 3.5.1.19, 3.5.1.4
   Nicotinamide + H2O ⇌ NH3 + Niacin  (cytosol)
   Genes: afg:AFULGI_00024210 or carc:NY10_1468 or tep:TepRe1_1603

5. Nicotinate D-ribonucleoside:orthophosphate ribosyltransferase, EC 2.4.2.1
   Nicotinate D-ribonucleoside + Phosphate ⇌ H+ + Niacin + Ribose 1-phosphate  (cytosol)
   Genes: efc:EFAU004_00085 or efc:EFAU004_00086

6. N-Ribosylnicotinamide:orthophosphate ribosyltransferase, EC 2.4.2.1
   Phosphate + N-Ribosylnicotinamide ⇌ H+ + Nicotinamide + Ribose 1-phosphate  (cytosol)
   Genes: efc:EFAU004_00085 or efc:EFAU004_00086

7. Atp:Nicotinamide-Nucleotide Adenylyltransferase, Nucleus, EC 2.7.7.1, 2.7.7.18
   ATP + Nicotinate ribonucleotide → Deamido-NAD + PPi  (cytosol)
   Genes: mul:MUL_3692 or smf:Smon_0517 or clt:CM240_1495 or efc:EFAU004_01311

8. Deamino-NAD+ nucleotidohydrolase, EC 3.6.1.22, 3.6.1.9
   H2O + Deamido-NAD ⇌ AMP + 2 H+ + Nicotinate ribonucleotide  (cytosol)
   Genes: cser:CCO03_11330

9. Nicotinate D-ribonucleotide phosphohydrolase, EC 3.1.3.5
   H2O + Nicotinate ribonucleotide → Nicotinate D-ribonucleoside + Phosphate  (cytosol)
   Genes: bmet:BMMGA3_14325 or pste:PSTEL_07250

10. Nad(+) Synthetase, EC 6.3.1.5, 6.3.5.1
   ATP + NH3 + Deamido-NAD → NAD + PPi + AMP + 2 H+  (cytosol)
   Genes: efc:EFAU004_02352

11. Atp:Nicotinamide-Nucleotide Adenylyltransferase, Nucleus, EC 2.7.7.1, 2.7.7.18
   ATP + Nicotinamide ribonucleotide ⇌ NAD + PPi  (cytosol)
   Genes: mul:MUL_3692 or smf:Smon_0517 or clt:CM240_1495 or efc:EFAU004_01311

12. Nicotinamide ribonucleotide phosphohydrolase, EC 3.1.3.5
   H2O + Nicotinamide ribonucleotide ⇌ N-Ribosylnicotinamide + Phosphate  (cytosol)
   Genes: bmet:BMMGA3_14325 or pste:PSTEL_07250

13. ATP:N-ribosylnicotinamide 5'-phosphotransferase, EC 2.7.1.22
   ATP + N-Ribosylnicotinamide ⇌ ADP + H+ + Nicotinamide ribonucleotide  (cytosol)
   Genes: smf:Smon_0517

14. N-ribosylnicotinamide ribohydrolase, EC 3.2.2.-, 3.2.2.1
   H2O + N-Ribosylnicotinamide → beta-D-Ribofuranose + H+ + Nicotinamide  (cytosol)
   Genes: efu:HMPREF0351_12060

15. Rxnbwi-19.X, EC 2.7.1.23
   ATP + NAD ⇌ NADP + ADP + H+  (cytosol)
   Genes: efc:EFAU004_02476

16. Maleamate Amidohydrolase, EC 3.5.1.107
   Maleate + NH3 ⇌ Maleamate + H2O  (cytosol)
   Genes: scya:EJ357_22515

Subsystem: Nicotinate and nicotinamide metabolism